A KEGG organism pathway
Organism: Streptomyces sp. PBH53 (Prokaryotes > Bacteria > Actinomycetota > Streptomyces)
Projected from a reference pathway through KEGG orthologs, so not all of it need apply to this organism.

Genes
* QR97_31640: dipeptidase [K08641; EC 3.4.13.22]
* QR97_09415: D-alanine--D-alanine ligase [K01921; EC 6.3.2.4]
* QR97_31665: D-alanine--D-alanine ligase [K01921; EC 6.3.2.4]
* QR97_05780: alanine racemase [K01775; EC 5.1.1.1]
* QR97_14850: hypothetical protein [K01775; EC 5.1.1.1]
* QR97_26240: UDP-N-acetylmuramoyl-tripeptide--D-alanyl-D-alanine ligase [K01929; EC 6.3.2.10]
* QR97_26245: phospho-N-acetylmuramoyl-pentapeptide-transferase [K01000; EC 2.7.8.13]
* QR97_26260: UDP-diphospho-muramoylpentapeptide beta-N-acetylglucosaminyltransferase [K02563; EC 2.4.1.227]
* QR97_03180: membrane protein [K18353]

This pathway is Vancomycin resistance - Streptomyces sp. PBH53.
KEGG pathway stpb01502
Class: Human Diseases > Drug resistance: antimicrobial

Vancomycin (VCM) is a glycopeptide antibiotic agent that inhibits the synthesis of peptidolgycan in the production of bacterial cell walls. It is active in most Gram-positive bacteria and acts by binding to the D-Ala-D-Ala C-terminus of pentapeptide, thus blocking the addition of subunits to the peptidoglycan backbone. The resistance to VCM was first described among enterococci in the late 1980s in Europe. Subsequently, vancomycin-resistant enteococci (VRE) have been observed in many countries. The genes encoding resistance are carried on plasmids that can tranfer themselves from cell to cell and on tranponsons that can jump from plamids to the chromosome. Up to now, at least six resistance operon types are characterized, namely VanA, VanB, VanC, VanD, VanE and VanG. The VanA and VanB operons are detected on plasmids or in the chromosome, whereas the rest are found in the chromosome. In addition, Streptomyces, which is non-pathogenic, non-glycopeptide-producing actinomycete, also shows high-level resistance to VCM. In Streptomyces, novel genes (vanK and vanJ) are characterized with no counterparts found in the resistance clusters of pathogenic bacteria. The expression of vancomycin resistance pathway is induced by the VanS-VanR two component system, and D-Ala-D-Lac or D-Ala-D-Ser dipsipeptides are formed in place of D-Ala-D-Ala dipeptide. Thus, VCM cannot bind to pentadepsipeptide[D-Lac] or pentadepsipeptide[D-Ser]. The D-Ala-D-Lac variation shows high levels of resistance to VCM, especially in VanA type, wheras the D-Ala-D-Ser variation shows low levels of resistance. The modified pepidoglycan can interact with cross-linking enzymes (PBPs), thus cell wall is successfully formed.
